Path2Models BMID000000140237: Tropane, piperidine and pyridine alkaloid biosynthesis
Organism: Campylobacter jejuni subsp. jejuni serotype HS:41 (strain ICDCCJ07001)
2 reactions and 2 genes.
The model assigns no subsystems; reactions are grouped by the KEGG pathway of their KEGG reaction, so a group may be only a fragment of its pathway. Arrows are two-way because the pipeline did not curate directions.

reaction | equation | compartment | EC | gene rule | PMID
MNXR32168_i: L-Phenylalanine:2-oxoglutarate aminotransferase | 2-oxoglutarate + L-phenylalanine <-> keto-phenylpyruvate + L-glutamate | intracellular | 2.6.1.1, 2.6.1.24, 2.6.1.42, 2.6.1.5, 2.6.1.57, 2.6.1.58, 2.6.1.60, 2.6.1.7, 2.6.1.9 | ICDCCJ_289 or ICDCCJ_734 | -
MNXR8072_i: L-phenylalanine:pyruvate aminotransferase | pyruvate + L-phenylalanine <-> keto-phenylpyruvate + L-alanine zwitterion | intracellular | 2.6.1.58 | ICDCCJ_289 or ICDCCJ_734 | -

Genes: ICDCCJ_289, ICDCCJ_734